Path2Models BMID000000141647: Thiamine metabolism
Organism: Wolbachia pipientis subsp. Culex pipiens (strain wPip)
6 reactions and 5 genes.
The model assigns no subsystems; reactions are grouped by the KEGG pathway of their KEGG reaction, so a group may be only a fragment of its pathway. Arrows are two-way because the pipeline did not curate directions.

1. ATP:thiamine-diphosphate phosphotransferase (MNXR55955_i), EC 2.7.4.15, 2.7.6.2
   Thiamin triphosphate + ADP ⇌ ATP + Thiamine diphosphate  (intracellular)
   Genes: WPa_1218

2. ATP:thiamine diphosphotransferase (MNXR59170_i), EC 2.7.6.2
   H(+) + AMP + Thiamine diphosphate ⇌ ATP + Thiamine  (intracellular)
   Genes: WPa_1218

3. Thiamin hydrolase (MNXR59331_i), EC 3.5.99.2
   H2O + Thiamine ⇌ H(+) + 4-amino-5-hydroxymethyl-2-methylpyrimidine + 5-(2-hydroxyethyl)-4-methylthiazole  (intracellular)
   Genes: WPa_1143 or WPa_1144

4. Thiamin-triphosphate phosphohydrolase (MNXR55944_i), EC 3.6.1.28
   Thiamin triphosphate + H2O ⇌ H(+) + Thiamine diphosphate + phosphate  (intracellular)
   Genes: WPa_1218

5. L-cysteine:[ThiI] sulfurtransferase (MNXR48815_i), EC 2.8.1.7
   L-cysteine zwitterion + [Enzyme]-cysteine ⇌ L-alanine zwitterion + [Enzyme]-S-sulfanylcysteine  (intracellular)
   Genes: WPa_0821 or WPa_1015

6. 1-Deoxy-D-xylulose-5-phosphate pyruvate-lyase (carboxylating) (MNXR1819_i), EC 2.2.1.7
   H(+) + pyruvate + D-glyceraldehyde 3-phosphate ⇌ CO(2) + 1-deoxy-D-xylulose 5-phosphate(2-)  (intracellular)